One subsystem of Cacetobut_824Reg (ErlonMendes/Engenharia-Quimica-MATLAB), a genome-scale metabolic model of Clostridium acetobutylicum ATCC 824: 8 reactions.
The model file names no subsystems; reactions are grouped by the subsystem or pathway that their identifiers have in BiGG, VMH, KEGG or MetaCyc, so a group may be only a fragment of its pathway.

- H+ + Nicotinamide adenine dinucleotide phosphate - reduced + a_4pasp -> Phosphate + Nicotinamide adenine dinucleotide phosphate + L-Aspartate 4-semialdehyde in the cytoplasm. ASADi, no gene assigned.
- L-Alanine <-> D-Alanine in the cytoplasm. Alanine racemase (EC 5.1.1.1), no gene assigned.
- H2O + L-Asparagine -> L-Aspartate + Ammonium in the cytoplasm. L-asparaginase (EC 3.5.1.1, 3.5.1.38, 3.5.5.4), no gene assigned.
- L-Aspartate -> Fumarate + Ammonium in the cytoplasm. L-aspartase (EC 4.3.1.1), no gene assigned.
- 2-Oxoglutarate + L-Aspartate <-> Oxaloacetate + L-Glutamate in the cytoplasm. Aspartate transaminase (EC 2.6.1.1), no gene assigned.
- ATP C10H12N5O13P3 + H2O + L-Aspartate + L-Glutamine -> H+ + Diphosphate + L-Asparagine + AMP C10H12N5O7P + L-Glutamate in the cytoplasm. Asparagine synthase (glutamine-hydrolysing) (EC 6.3.5.4), no gene assigned.
- ATP C10H12N5O13P3 + L-Aspartate + L-Citrulline <-> H+ + Diphosphate + AMP C10H12N5O7P + N(omega)-(L-Arginino)succinate in the cytoplasm. ARGSSr, no gene assigned.
- Nicotinamide adenine dinucleotide + L-Aspartate -> 2 H+ + Nicotinamide adenine dinucleotide - reduced + Iminoaspartate in the cytoplasm. L-aspartate oxidase (EC 1.4.3.16, 1.4.3.2), no gene assigned.

Subsystem: Alanine and Aspartate Metabolism